Pathway: Metabolic pathways - Legionella longbeachae (part 4 of 6)
KEGG pathway llo01100
Organism: Legionella longbeachae (Prokaryotes > Bacteria > other Gammaproteobacteria > Legionella)
Projected from a reference pathway through KEGG orthologs, so not all of it need apply to this organism.

Adenine ribonucleotide degradation, AMP => Urate (module M00958, partly present)
3) From the substrate of step 1: AMP <=> Adenosine. AMP + H2O <=> Adenosine + Orthophosphate (R00183, EC 3.1.3.5). Catalysed by 5'/3'-nucleotidase: surE.
4) Adenosine <=> Inosine. Adenosine + H2O <=> Inosine + Ammonia (R01560, EC 3.5.4.4). Catalysed by adenosine deaminase: add (LLO_2699), add (LLO_2743); purine-nucleoside/S-methyl-5'-thioadenosine phosphorylase / adenosine deaminase: LLO_2347.
5) Inosine <=> Hypoxanthine. Inosine + Orthophosphate <=> Hypoxanthine + alpha-D-Ribose 1-phosphate (R01863, EC 2.4.2.1). Catalysed by purine-nucleoside phosphorylase: xapA (LLO_1785); purine-nucleoside/S-methyl-5'-thioadenosine phosphorylase / adenosine deaminase: LLO_2347.
6) Hypoxanthine <=> Xanthine. Reaction R01768 or R01769. No gene is listed for this step.
7) Xanthine <=> Urate. Reaction R02103 or R02107. No gene is listed for this step.

CDP-Abe biosynthesis, Glc-1P => CDP-Abe (module M01030, partly present)
1) D-Glucose 1-phosphate <=> CDP-glucose. CTP + D-Glucose 1-phosphate <=> Diphosphate + CDP-glucose (R00956, EC 2.7.7.33). Catalysed by glucose-1-phosphate cytidylyltransferase: rfbF (LLO_0220).
2) CDP-glucose <=> CDP-4-dehydro-6-deoxy-D-glucose. CDP-glucose <=> CDP-4-dehydro-6-deoxy-D-glucose + H2O (R02426, EC 4.2.1.45). Catalysed by CDP-glucose 4,6-dehydratase: rfbG (LLO_0219).
3) CDP-4-dehydro-6-deoxy-D-glucose <=> CDP-4-dehydro-3,6-dideoxy-D-glucose. CDP-4-dehydro-3,6-dideoxy-D-glucose + NAD+ + H2O <=> CDP-4-dehydro-6-deoxy-D-glucose + NADH + H+ (R03391, EC 1.17.1.1). Catalysed by CDP-4-dehydro-6-deoxyglucose reductase, E3: LLO_0085. Alternatively: CDP-4-dehydro-3,6-dideoxy-D-glucose + NADP+ + H2O <=> CDP-4-dehydro-6-deoxy-D-glucose + NADPH + H+ (R03392, EC 1.17.1.1). Catalysed by CDP-4-dehydro-6-deoxyglucose reductase, E3: LLO_0085.
4) CDP-4-dehydro-3,6-dideoxy-D-glucose <=> CDP-abequose. Reaction R08711. No gene is listed for this step.

Phenylalanine biosynthesis, chorismate => phenylpyruvate => phenylalanine (module M00024, partly present)
1) Chorismate <=> Prephenate (R01715, EC 5.4.99.5). Catalysed by chorismate mutase: LLO_1325.
2) Prephenate <=> Phenylpyruvate. Prephenate <=> Phenylpyruvate + H2O + CO2 (R01373, EC 4.2.1.51). Catalysed by prephenate dehydratase: LLO_1326.
3) Phenylpyruvate <=> L-Phenylalanine. L-Phenylalanine + 2-Oxoglutarate <=> Phenylpyruvate + L-Glutamate (R00694, EC 2.6.1.1, 2.6.1.9). Catalysed by aspartate aminotransferase: aspB, LLO_3348; histidinol-phosphate aminotransferase: hisC, hisC-2.

GABA (gamma-Aminobutyrate) shunt (module M00027, partly present)
1) L-Glutamate <=> 4-Aminobutanoate. L-Glutamate <=> 4-Aminobutanoate + CO2 (R00261, EC 4.1.1.15). Catalysed by glutamate decarboxylase: gadB (LLO_2994).
2) 4-Aminobutanoate <=> Succinate semialdehyde. Reaction R01648 or R10178. No gene is listed for this step.
3) Succinate semialdehyde <=> Succinate. Succinate semialdehyde + NAD+ + H2O <=> Succinate + NADH + H+ (R00713, EC 1.2.1.16). Catalysed by succinate-semialdehyde dehydrogenase / glutarate-semialdehyde dehydrogenase: yneI (LLO_1805). Alternatively: Succinate semialdehyde + NADP+ + H2O <=> Succinate + NADPH + H+ (R00714, EC 1.2.1.16, 1.2.1.79). Catalysed by succinate-semialdehyde dehydrogenase / glutarate-semialdehyde dehydrogenase: yneI.

C1-unit interconversion, prokaryotes (module M00140, partly present)
1) Tetrahydrofolate <=> 5,10-Methylenetetrahydrofolate. Reaction R00945 (glyA, LLO_1614), as in step 1 of module M00346.
2) 5,10-Methylenetetrahydrofolate <=> 5,10-Methenyltetrahydrofolate. 5,10-Methylenetetrahydrofolate + NADP+ <=> 5,10-Methenyltetrahydrofolate + NADPH (R01220, EC 1.5.1.5). Catalysed by methylenetetrahydrofolate dehydrogenase (NADP+) / methenyltetrahydrofolate cyclohydrolase: FolD (LLO_1166).
3) 5,10-Methenyltetrahydrofolate <=> 10-Formyltetrahydrofolate. 5,10-Methenyltetrahydrofolate + H2O <=> 10-Formyltetrahydrofolate + H+ (R01655, EC 3.5.4.9). Catalysed by methylenetetrahydrofolate dehydrogenase (NADP+) / methenyltetrahydrofolate cyclohydrolase: FolD.
4) 10-Formyltetrahydrofolate <=> Tetrahydrofolate. Reaction R00943. No gene is listed for this step.

Pantothenate biosynthesis, valine/L-aspartate => pantothenate (module M00119, partly present)
1) L-Valine <=> 3-Methyl-2-oxobutanoic acid. Reaction R01214. No gene is listed for this step.
2) 3-Methyl-2-oxobutanoic acid <=> 2-Dehydropantoate. 5,10-Methylenetetrahydrofolate + 3-Methyl-2-oxobutanoic acid + H2O <=> Tetrahydrofolate + 2-Dehydropantoate (R01226, EC 2.1.2.11). Catalysed by 3-methyl-2-oxobutanoate hydroxymethyltransferase: panB (LLO_0386).
3) 2-Dehydropantoate <=> (R)-Pantoate. Reaction R02472. No gene is listed for this step.
4) New starting compound: L-Aspartate <=> beta-Alanine. L-Aspartate <=> beta-Alanine + CO2 (R00489, EC 4.1.1.11, 4.1.1.15). Catalysed by aspartate 1-decarboxylase: panD (LLO_0125); glutamate decarboxylase: gadB; tyrosine decarboxylase / aspartate 1-decarboxylase: LLO_2358.
5) (R)-Pantoate + beta-Alanine <=> Pantothenate. ATP + (R)-Pantoate + beta-Alanine <=> AMP + Diphosphate + Pantothenate (R02473, EC 6.3.2.1). Catalysed by pantoate--beta-alanine ligase: panC (LLO_0385).

Arginine succinyltransferase pathway, arginine => glutamate (module M00879, partly present)
1) L-Arginine <=> N2-Succinyl-L-arginine. Succinyl-CoA + L-Arginine <=> CoA + N2-Succinyl-L-arginine (R00832, EC 2.3.1.109). Catalysed by arginine N-succinyltransferase: astA (LLO_1709).
2) N2-Succinyl-L-arginine <=> N2-Succinyl-L-ornithine. N2-Succinyl-L-arginine + 2 H2O <=> N2-Succinyl-L-ornithine + CO2 + 2 Ammonia (R04189, EC 3.5.3.23). Catalysed by succinylarginine dihydrolase: astB (LLO_1711).
3) N2-Succinyl-L-ornithine <=> N-Succinyl-L-glutamate 5-semialdehyde. Reaction R04217. No gene is listed for this step.
4) N-Succinyl-L-glutamate 5-semialdehyde <=> N-Succinyl-L-glutamate. N-Succinyl-L-glutamate 5-semialdehyde + NAD+ + H2O <=> N-Succinyl-L-glutamate + NADH + H+ (R05049, EC 1.2.1.71). Catalysed by succinylglutamic semialdehyde dehydrogenase: astD (LLO_1710).
5) N-Succinyl-L-glutamate <=> L-Glutamate. Reaction R00411. No gene is listed for this step.

UDP-MurNAc biosynthesis, anhMurNAc => UDP-MurNAc (module M00996, partly present)
1) 1,6-Anhydro-N-acetyl-beta-muramate <=> N-Acetylmuramic acid 6-phosphate. ATP + 1,6-Anhydro-N-acetyl-beta-muramate + H2O <=> ADP + N-Acetylmuramic acid 6-phosphate (R12755, EC 2.7.1.170). Catalysed by anhydro-N-acetylmuramic acid kinase: anmK (LLO_1491).
2) N-Acetylmuramic acid 6-phosphate <=> N-Acetylmuramate. Reaction R11785. No gene is listed for this step.
3) N-Acetylmuramate <=> N-Acetylmuramic acid alpha-1-phosphate. N-Acetylmuramate + ATP <=> N-Acetylmuramic acid alpha-1-phosphate + ADP (R11024, EC 2.7.1.221). Catalysed by N-acetylmuramate 1-kinase: LLO_0466.
4) N-Acetylmuramic acid alpha-1-phosphate <=> UDP-N-acetylmuramate. N-Acetylmuramic acid alpha-1-phosphate + UTP <=> UDP-N-acetylmuramate + Diphosphate (R11025, EC 2.7.7.99). Catalysed by N-acetyl-alpha-D-muramate 1-phosphate uridylyltransferase: LLO_0465.

Methionine degradation (module M00035, partly present)
1) L-Methionine <=> S-Adenosyl-L-methionine. Orthophosphate + Diphosphate + S-Adenosyl-L-methionine <=> ATP + L-Methionine + H2O (R00177, EC 2.5.1.6). Catalysed by S-adenosylmethionine synthetase: metK (LLO_2502).
2) S-Adenosyl-L-methionine <=> S-Adenosyl-L-homocysteine. Reaction R04858. No gene is listed for this step.
3) S-Adenosyl-L-homocysteine <=> L-Homocysteine. S-Adenosyl-L-homocysteine + H2O <=> Adenosine + L-Homocysteine (R00192, EC 3.13.2.1). Catalysed by adenosylhomocysteinase: LLO_1088, sahH (LLO_2501).
4) L-Serine + L-Homocysteine <=> L-Cystathionine. Reaction R01290. No gene is listed for this step.

UDP-L-FucNAc biosynthesis, UDP-GlcNAc => UDP-L-FucNAc (module M00923, partly present)
1) UDP-N-acetyl-alpha-D-glucosamine <=> UDP-2-acetamido-2,6-dideoxy-beta-L-arabino-hexos-4-ulose. UDP-N-acetyl-alpha-D-glucosamine <=> UDP-2-acetamido-2,6-dideoxy-beta-L-arabino-hexos-4-ulose + H2O (R09697, EC 4.2.1.115). Catalysed by UDP-N-acetylglucosamine 4,6-dehydratase: LLO_0236.
2) UDP-2-acetamido-2,6-dideoxy-beta-L-arabino-hexos-4-ulose <=> UDP-2-acetamido-2,6-dideoxy-beta-L-lyxo-4-hexulose. Reaction R12553. No gene is listed for this step.
3) UDP-2-acetamido-2,6-dideoxy-beta-L-lyxo-4-hexulose <=> UDP-2-acetamido-2,6-dideoxy-beta-L-talose. Reaction R12552. No gene is listed for this step.
4) UDP-2-acetamido-2,6-dideoxy-beta-L-talose <=> UDP-N-acetyl-beta-L-fucosamine (R10676, EC 5.1.3.28). Catalysed by UDP-N-acetyl-L-fucosamine synthase: wecB (LLO_0217).

Guanine ribonucleotide degradation, GMP => Urate (module M00959, partly present)
1) GMP <=> Guanosine. GMP + H2O <=> Guanosine + Orthophosphate (R01227, EC 3.1.3.5). Catalysed by 5'/3'-nucleotidase: surE.
2) Guanosine <=> Guanine. Guanosine + Orthophosphate <=> Guanine + alpha-D-Ribose 1-phosphate (R02147, EC 2.4.2.1). Catalysed by purine-nucleoside phosphorylase: xapA; purine-nucleoside/S-methyl-5'-thioadenosine phosphorylase / adenosine deaminase: LLO_2347.
3) Guanine <=> Xanthine. Reaction R01676. No gene is listed for this step.
4) Xanthine <=> Urate. Reaction R02103 or R02107. No gene is listed for this step.

UDP-GalNAcA biosynthesis, UDP-GlcNAc => UDP-GalNAcA (module M01036, partly present)
1) UDP-N-acetyl-alpha-D-glucosamine <=> UDP-N-acetyl-2-amino-2-deoxy-D-glucuronate. UDP-N-acetyl-alpha-D-glucosamine + 2 NAD+ + H2O <=> UDP-N-acetyl-2-amino-2-deoxy-D-glucuronate + 2 NADH + 2 H+ (R00421, EC 1.1.1.136). Catalysed by UDP-N-acetyl-D-glucosamine/UDP-N-acetyl-D-galactosamine dehydrogenase: capL (LLO_0383).
2) UDP-N-acetyl-2-amino-2-deoxy-D-glucuronate <=> UDP-N-acetyl-D-galactosaminuronic acid. Reaction R08706. No gene is listed for this step.
3) From the substrate of step 1: UDP-N-acetyl-alpha-D-glucosamine <=> UDP-N-acetyl-D-galactosamine. Reaction R00418. No gene is listed for this step.
4) UDP-N-acetyl-D-galactosamine <=> UDP-N-acetyl-D-galactosaminuronic acid. UDP-N-acetyl-D-galactosamine + 2 NAD+ + H2O <=> UDP-N-acetyl-D-galactosaminuronic acid + 2 NADH + 2 H+ (R06894, EC 1.1.1.-). Catalysed by UDP-N-acetyl-D-glucosamine/UDP-N-acetyl-D-galactosamine dehydrogenase: capL.

Further reactions
- 5-Dehydroavenasterol <=> Isofucosterol (R07487, EC 1.3.1.21). Catalysed by 7-dehydrocholesterol reductase: DWF (LLO_1320).
- 5-Dehydroepisterol <=> 24-Methylenecholesterol (R07492, EC 1.3.1.21). Catalysed by 7-dehydrocholesterol reductase: DWF.
- 3-Oxopropanoate <=> 3-Hydroxypropanoate. 3-Hydroxypropanoate + NADP+ <=> 3-Oxopropanoate + NADPH + H+ (R09289, EC 1.1.1.-). Catalysed by 3-hydroxy acid dehydrogenase / malonic semialdehyde reductase: ydfG (LLO_0454).
- 3-Hydroxypropionyl-CoA <=> Propenoyl-CoA. 3-Hydroxypropionyl-CoA <=> Propenoyl-CoA + H2O (R03045, EC 4.2.1.17). Catalysed by 3-hydroxyacyl-CoA dehydrogenase / enoyl-CoA hydratase / 3-hydroxybutyryl-CoA epimerase: yfcX.
- (3S)-Citramalyl-CoA <=> Acetyl-CoA + Pyruvate (R00237, EC 4.1.3.25). Catalysed by (S)-citramalyl-CoA lyase: LLO_3025.
- 7-Dehydrocholesterol <=> Cholesterol. Cholesterol + NAD+ <=> 7-Dehydrocholesterol + NADH + H+ (R01451, EC 1.3.1.21). Catalysed by 7-dehydrocholesterol reductase: DWF.
- 7-Dehydrocholesterol <=> Cholesterol. Cholesterol + NADP+ <=> 7-Dehydrocholesterol + NADPH + H+ (R01456, EC 1.3.1.21). Catalysed by 7-dehydrocholesterol reductase: DWF.
- 4-Hydroxy-2-oxopentanoate <=> Pyruvate + Acetaldehyde. Acetaldehyde + Pyruvate <=> 4-Hydroxy-2-oxopentanoate (R00750, EC 4.1.3.39). Catalysed by 4-hydroxy 2-oxovalerate aldolase: LLO_0366.
- 3-Oxo-OPC8-CoA <=> OPC6-CoA. OPC6-CoA + Acetyl-CoA <=> CoA + 3-Oxo-OPC8-CoA (R07891, EC 2.3.1.16). Catalysed by acetyl-CoA acyltransferase: fadA.
- 3-Oxo-OPC6-CoA <=> OPC4-CoA. OPC4-CoA + Acetyl-CoA <=> CoA + 3-Oxo-OPC6-CoA (R07895, EC 2.3.1.16). Catalysed by acetyl-CoA acyltransferase: fadA.
- 3-Oxo-OPC4-CoA <=> (+)-7-Isojasmonic acid CoA. (+)-7-Isojasmonic acid CoA + Acetyl-CoA <=> CoA + 3-Oxo-OPC4-CoA (R07899, EC 2.3.1.16). Catalysed by acetyl-CoA acyltransferase: fadA.
- Acetoacetyl-CoA <=> (R)-3-Hydroxybutanoyl-CoA. (R)-3-Hydroxybutanoyl-CoA + NADP+ <=> Acetoacetyl-CoA + NADPH + H+ (R01977, EC 1.1.1.36). Catalysed by acetoacetyl-CoA reductase: fabG (LLO_0418), fabG (LLO_0419), fabG (LLO_p0045).
- D-Erythrose 4-phosphate + Glycerone phosphate <=> Sedoheptulose 1,7-bisphosphate. Sedoheptulose 1,7-bisphosphate <=> Glycerone phosphate + D-Erythrose 4-phosphate (R01829, EC 4.1.2.13). Catalysed by fructose-bisphosphate aldolase, class I: LLO_2717.
- 5'-Methylthioadenosine <=> S-Methyl-5-thio-D-ribose 1-phosphate. 5'-Methylthioadenosine + Orthophosphate <=> Adenine + S-Methyl-5-thio-D-ribose 1-phosphate (R01402, EC 2.4.2.28). Catalysed by purine-nucleoside/S-methyl-5'-thioadenosine phosphorylase / adenosine deaminase: LLO_2347.
- Uroporphyrinogen III <=> Precorrin 2. 2 S-Adenosyl-L-methionine + Uroporphyrinogen III <=> 2 S-Adenosyl-L-homocysteine + Precorrin 2 (R03194, EC 2.1.1.107). Catalysed by uroporphyrin-III C-methyltransferase: hemX (LLO_0323).
- trans-Anhydromevalonate 5-phosphate <=> Isopentenyl phosphate. trans-Anhydromevalonate 5-phosphate <=> Isopentenyl phosphate + CO2 (R12895, EC 4.1.1.126). Catalysed by flavin prenyltransferase: ubiX.
- Pyruvate <=> (S)-2-Acetolactate. (S)-2-Acetolactate + CO2 <=> 2 Pyruvate (R00226, EC 2.2.1.6). Catalysed by acetolactate synthase I/II/III large subunit: budB.
- 2-Oxobutanoate <=> (S)-2-Aceto-2-hydroxybutanoate. Pyruvate + 2-Oxobutanoate <=> (S)-2-Aceto-2-hydroxybutanoate + CO2 (R08648, EC 2.2.1.6). Catalysed by acetolactate synthase I/II/III large subunit: budB.
- 5-Oxopentanoate <=> Glutarate. 5-Oxopentanoate + NAD+ + H2O <=> Glutarate + NADH + H+ (R02401, EC 1.2.1.20). Catalysed by succinate-semialdehyde dehydrogenase / glutarate-semialdehyde dehydrogenase: yneI.
- Glutaryl-CoA <=> Crotonoyl-CoA. Glutaryl-CoA + Electron-transferring flavoprotein <=> Crotonoyl-CoA + Reduced electron-transferring flavoprotein + CO2 (R02488, EC 1.3.8.6). Catalysed by glutaryl-CoA dehydrogenase: gcdH (LLO_0637).
- 1,4-Dihydroxy-2-naphthoyl-CoA <=> 1,4-Dihydroxy-2-naphthoate. 1,4-Dihydroxy-2-naphthoyl-CoA + H2O <=> 1,4-Dihydroxy-2-naphthoate + CoA (R07262, EC 3.1.2.28). Catalysed by 1,4-dihydroxy-2-naphthoyl-CoA hydrolase: ydiI (LLO_1027).
- D-Lysine <=> 6-Amino-2-oxohexanoate (R13034). Catalysed by D-lysine oxidase: LLO_3108.
- L-2-Aminoadipate 6-semialdehyde <=> L-2-Aminoadipate (R13037). Catalysed by L-aminoadipate-semialdehyde dehydrogenase: LLO_2332.
- 2-Phosphoglycolate <=> Glycolate. 2-Phosphoglycolate + H2O <=> Glycolate + Orthophosphate (R01334, EC 3.1.3.18). Catalysed by phosphoglycolate phosphatase: LLO_0589, LLO_2367.
- 1-Deoxy-D-xylulose 5-phosphate + Iminoglycine + Thiocarboxy-[sulfur-carrier protein] <=> 2-[(2R,5Z)-2-Carboxy-4-methylthiazol-5(2H)-ylidene]ethyl phosphate. 1-Deoxy-D-xylulose 5-phosphate + Iminoglycine + Thiocarboxy-[sulfur-carrier protein] <=> 2-[(2R,5Z)-2-Carboxy-4-methylthiazol-5(2H)-ylidene]ethyl phosphate + Sulfur-carrier protein + 2 H2O (R10247, EC 2.8.1.10). Catalysed by thiazole synthase: thiG (LLO_0923).
- 4-Amino-5-hydroxymethyl-2-methylpyrimidine diphosphate + 2-(2-Carboxy-4-methylthiazol-5-yl)ethyl phosphate <=> Thiamin monophosphate. 4-Amino-5-hydroxymethyl-2-methylpyrimidine diphosphate + 2-(2-Carboxy-4-methylthiazol-5-yl)ethyl phosphate <=> Thiamin monophosphate + Diphosphate + CO2 (R10712, EC 2.5.1.3). Catalysed by hydroxymethylpyrimidine kinase / phosphomethylpyrimidine kinase / thiamine-phosphate diphosphorylase: thiDE.
- Thiamin monophosphate <=> Thiamin diphosphate. ATP + Thiamin monophosphate <=> ADP + Thiamin diphosphate (R00617, EC 2.7.4.16). Catalysed by thiamine-monophosphate kinase: thiL (LLO_0827).
- Demethylmenaquinol <=> Menaquinol. Demethylmenaquinol + S-Adenosyl-L-methionine <=> Menaquinol + S-Adenosyl-L-homocysteine (R09736, EC 2.1.1.163). Catalysed by demethylmenaquinone methyltransferase / 2-methoxy-6-polyprenyl-1,4-benzoquinol methylase: ubiE.
- L-Homoserine <=> O-Succinyl-L-homoserine. Succinyl-CoA + L-Homoserine <=> CoA + O-Succinyl-L-homoserine (R01777, EC 2.3.1.46). Catalysed by homoserine O-acetyltransferase/O-succinyltransferase: LLO_3181.
- L-Cystathionine <=> L-Homocysteine. L-Cystathionine + H2O <=> L-Homocysteine + Ammonia + Pyruvate (R01286, EC 4.4.1.13). Catalysed by cysteine-S-conjugate beta-lyase: metB (LLO_0841).
- 5-Carboxy-2-pentenoyl-CoA <=> (3S)-3-Hydroxyadipyl-CoA. 5-Carboxy-2-pentenoyl-CoA + H2O <=> (3S)-3-Hydroxyadipyl-CoA (R06942, EC 4.2.1.17). Catalysed by 3-hydroxyacyl-CoA dehydrogenase / enoyl-CoA hydratase / 3-hydroxybutyryl-CoA epimerase: yfcX.
- (3S)-3-Hydroxyadipyl-CoA <=> 3-Oxoadipyl-CoA. (3S)-3-Hydroxyadipyl-CoA + NAD+ <=> 3-Oxoadipyl-CoA + NADH + H+ (R06941, EC 1.1.1.35). Catalysed by 3-hydroxyacyl-CoA dehydrogenase / enoyl-CoA hydratase / 3-hydroxybutyryl-CoA epimerase: yfcX.
- 3-Oxoadipyl-CoA <=> Succinyl-CoA. Succinyl-CoA + Acetyl-CoA <=> CoA + 3-Oxoadipyl-CoA (R00829, EC 2.3.1.16). Catalysed by acetyl-CoA acyltransferase: fadA.
- 3,4-Dihydroxy-L-phenylalanine <=> 4,5-seco-Dopa. 3,4-Dihydroxy-L-phenylalanine + Oxygen <=> 4,5-seco-Dopa (R08836, EC 1.13.11.-). Catalysed by 4,5-DOPA dioxygenase extradiol: zupT (LLO_1975), zupT (LLO_2931).
- Coproporphyrin III <=> Fe-coproporphyrin III. Fe-coproporphyrin III + 2 H+ <=> Coproporphyrin III + Fe2+ (R11329, EC 4.99.1.9). Catalysed by protoporphyrin/coproporphyrin ferrochelatase: hemH.
- L-Kynurenine <=> 3-Hydroxy-L-kynurenine. L-Kynurenine + Oxygen + NADPH + H+ <=> 3-Hydroxy-L-kynurenine + NADP+ + H2O (R01960, EC 1.14.13.9). Catalysed by kynurenine 3-monooxygenase: LLO_1994, LLO_3034.
- Glycine <=> Iminoglycine. Glycine + Oxygen <=> Iminoglycine + Hydrogen peroxide (R07463, EC 1.4.3.19). Catalysed by glycine oxidase: thiO (LLO_0921).
- Oxaloacetate <=> L-Aspartate. L-Aspartate + 2-Oxoglutarate <=> Oxaloacetate + L-Glutamate (R00355, EC 2.6.1.1). Catalysed by aspartate aminotransferase: aspB, LLO_3348.
- Anthraniloyl-CoA <=> 2-Methylquinolin-4-ol. Anthraniloyl-CoA + 2 Malonyl-CoA <=> 2-Methylquinolin-4-ol + 3 CO2 + 3 CoA (R12049, EC 2.3.1.-). Catalysed by acyl carrier protein: acp (LLO_1484), LLO_2612.
- Indoleglycerol phosphate <=> Indole. Indoleglycerol phosphate <=> Indole + D-Glyceraldehyde 3-phosphate (R02340, EC 4.2.1.20). Catalysed by tryptophan synthase alpha chain: trpA; tryptophan synthase beta chain: trpB.
- Nitric oxide <=> Nitrous oxide. 2 Nitric oxide + 2 Ferrocytochrome c + 2 H+ <=> Nitrous oxide + 2 Ferricytochrome c + H2O (R00294, EC 1.7.2.5). Catalysed by nitric oxide reductase subunit B: LLO_1387.
- Acetate <=> Acetyl-CoA. ATP + Acetate + CoA <=> AMP + Diphosphate + Acetyl-CoA (R00235, EC 6.2.1.1). Catalysed by acetyl-CoA synthetase: acsB (LLO_3273).
- Thiamin monophosphate <=> Thiamine. Thiamin monophosphate + H2O <=> Thiamine + Orthophosphate (R02135, EC 3.1.3.100). Catalysed by ribosome biogenesis GTPase / thiamine phosphate phosphatase: rsgA (LLO_0309).
- Thiamine <=> Thiamin diphosphate. ATP + Thiamine <=> AMP + Thiamin diphosphate (R00619, EC 2.7.6.2). Catalysed by thiamine pyrophosphokinase: LLO_3112.
- Pyridoxal phosphate <=> 4-Amino-2-methyl-5-(phosphooxymethyl)pyrimidine. Pyridoxal phosphate + L-Histidine <=> 4-Amino-2-methyl-5-(phosphooxymethyl)pyrimidine (R10686). Catalysed by pyrimidine precursor biosynthesis enzyme: thi (LLO_0920).
- 2-trans,6-trans-Farnesal <=> Farnesoic acid. 2-trans,6-trans-Farnesal + NAD+ + H2O <=> Farnesoic acid + NADH + H+ (R08146, EC 1.2.1.3). Catalysed by aldehyde dehydrogenase (NAD+): ywdH (LLO_2488).
- 7,8-Dihydroneopterin 3'-triphosphate <=> 6-Pyruvoyltetrahydropterin. 7,8-Dihydroneopterin 3'-triphosphate <=> 6-Pyruvoyltetrahydropterin + Triphosphate (R04286, EC 4.2.3.12). Catalysed by 6-pyruvoyltetrahydropterin/6-carboxytetrahydropterin synthase: LLO_0174.
- L-Tyrosine <=> Tyramine. L-Tyrosine <=> Tyramine + CO2 (R00736, EC 4.1.1.25). Catalysed by tyrosine decarboxylase / aspartate 1-decarboxylase: LLO_2358.
- Ammonia <=> L-Glutamine. ATP + L-Glutamate + Ammonia <=> ADP + Orthophosphate + L-Glutamine (R00253, EC 6.3.1.2). Catalysed by glutamine synthetase: LLO_1111, glnA (LLO_1450).
- (2R)-3-Sulfolactate <=> 3-Sulfopyruvate. (2R)-3-Sulfolactate + NAD+ <=> 3-Sulfopyruvate + NADH + H+ (R07136, EC 1.1.1.37). Catalysed by malate dehydrogenase: mdh.
- N-Acetylornithine <=> L-Ornithine. N-Acetylornithine + H2O <=> Acetate + L-Ornithine (R00669, EC 3.5.1.16). Catalysed by acetylornithine deacetylase: LLO_2402.
- Sedoheptulose 7-phosphate <=> D-glycero-beta-D-manno-Heptose 7-phosphate (R05645, EC 5.3.1.28). Catalysed by D-sedoheptulose 7-phosphate isomerase: yraO (LLO_3434).
- 3-Oxopropanoate <=> Acetyl-CoA. 3-Oxopropanoate + CoA + NAD+ <=> Acetyl-CoA + CO2 + NADH + H+ (R00705, EC 1.2.1.18, 1.2.1.27). Catalysed by malonate-semialdehyde dehydrogenase (acetylating) / methylmalonate-semialdehyde dehydrogenase: mmsA (LLO_3271).
- 3-Oxopropanoate <=> Acetyl-CoA. 3-Oxopropanoate + CoA + NADP+ <=> Acetyl-CoA + CO2 + NADPH + H+ (R00706, EC 1.2.1.18). Catalysed by malonate-semialdehyde dehydrogenase (acetylating) / methylmalonate-semialdehyde dehydrogenase: mmsA.
- 1-Dephospho-KDO2-lipid A <=> 1-PEtN-KDO2-lipid A. Phosphatidylethanolamine + 1-Dephospho-KDO2-lipid A <=> Diacylglycerol + 1-PEtN-KDO2-lipid A (R12202, EC 2.7.8.43). Catalysed by lipid A ethanolaminephosphotransferase: LLO_2242.
- L-Serine <=> Pyruvate. L-Serine <=> Pyruvate + Ammonia (R00220, EC 4.3.1.17). Catalysed by L-serine dehydratase: sdhL (LLO_2065).
- 3-Aminopropanal <=> beta-Alanine. 3-Aminopropanal + NAD+ + H2O <=> beta-Alanine + NADH + H+ (R00904, EC 1.2.1.3). Catalysed by aldehyde dehydrogenase (NAD+): ywdH.
- 8-Amino-7-(carboxyamino)nonanoate <=> Dethiobiotin. 8-Amino-7-(carboxyamino)nonanoate + ATP <=> Dethiobiotin + ADP + Orthophosphate (R12934, EC 6.3.3.3). Catalysed by dethiobiotin synthetase: bioD.
- UDP-2-acetamido-2-deoxy-alpha-D-ribo-hex-3-uluronate <=> UDP-2-acetamido-3-amino-2,3-dideoxy-alpha-D-glucuronate. UDP-2-acetamido-2-deoxy-alpha-D-ribo-hex-3-uluronate + L-Glutamate <=> UDP-2-acetamido-3-amino-2,3-dideoxy-alpha-D-glucuronate + 2-Oxoglutarate (R10141, EC 2.6.1.98). Catalysed by UDP-2-acetamido-2-deoxy-ribo-hexuluronate aminotransferase: LLO_1795.
- 1D-myo-Inositol 3-phosphate <=> myo-Inositol. 1D-myo-Inositol 3-phosphate + H2O <=> myo-Inositol + Orthophosphate (R01187, EC 3.1.3.25). Catalysed by myo-inositol-1(or 4)-monophosphatase: suhB (LLO_2306).
- L-Arginine <=> Agmatine. L-Arginine <=> Agmatine + CO2 (R00566, EC 4.1.1.19). Catalysed by arginine decarboxylase: speA (LLO_0013).
- N4-Acetylaminobutanal <=> 4-Acetamidobutanoate. N4-Acetylaminobutanal + NAD+ + H2O <=> 4-Acetamidobutanoate + NADH + H+ (R05050, EC 1.2.1.3). Catalysed by aldehyde dehydrogenase (NAD+): ywdH.
- (S)-Malate <=> Pyruvate + CO2. (S)-Malate + NADP+ <=> Pyruvate + CO2 + NADPH + H+ (R00216, EC 1.1.1.40). Catalysed by malate dehydrogenase (oxaloacetate-decarboxylating)(NADP+): LLO_2561.
- UDP-alpha-D-galactose <=> UDP-glucose. UDP-glucose <=> UDP-alpha-D-galactose (R00291, EC 5.1.3.2). Catalysed by UDP-glucose 4-epimerase: galE (LLO_3166), galE (LLO_3172).
- 1-Acyl-sn-glycerol 3-phosphate <=> Phosphatidate. Phosphatidate + CoA <=> 1-Acyl-sn-glycerol 3-phosphate + Acyl-CoA (R02241, EC 2.3.1.51). Catalysed by 1-acyl-sn-glycerol-3-phosphate acyltransferase: plsC (LLO_0414).
- dTDP-4-dehydro-beta-L-rhamnose <=> dTDP-L-rhamnose. dTDP-L-rhamnose + NADP+ <=> dTDP-4-dehydro-beta-L-rhamnose + NADPH + H+ (R02777, EC 1.1.1.133). Catalysed by dTDP-4-dehydrorhamnose reductase: LLO_0235.
- 2,5-Dioxopentanoate <=> 2-Oxoglutarate. 2,5-Dioxopentanoate + NADP+ + H2O <=> 2-Oxoglutarate + NADPH + H+ (R00264, EC 1.2.1.3). Catalysed by aldehyde dehydrogenase (NAD+): ywdH.
- (S)-1-Pyrroline-5-carboxylate <=> L-Proline. L-Proline + NAD+ <=> (S)-1-Pyrroline-5-carboxylate + NADH + H+ (R01248, EC 1.5.1.2). Catalysed by pyrroline-5-carboxylate reductase: LLO_0883.
- Sedoheptulose 7-phosphate <=> D-glycero-alpha-D-manno-Heptose 7-phosphate (R09769, EC 5.3.1.28). Catalysed by D-sedoheptulose 7-phosphate isomerase: yraO.
- Pectate <=> Digalacturonate. Pectate + H2O <=> Digalacturonate + Pectate (R02360, EC 3.2.1.15). Catalysed by polygalacturonase: LLO_1162, LLO_1410.
- N5-Citryl-D-ornithine + Citrate <=> Staphyloferrin A. N5-Citryl-D-ornithine + Citrate + ATP <=> Staphyloferrin A + AMP + Diphosphate (R12354, EC 6.3.2.57). Catalysed by staphyloferrin A synthase: FrgA (LLO_3129).
- L-Arogenate <=> L-Phenylalanine. L-Arogenate <=> L-Phenylalanine + H2O + CO2 (R00691, EC 4.2.1.51). Catalysed by prephenate dehydratase: LLO_1326.
- O-Acetyl-L-serine + Hydrogen sulfide <=> L-Cysteine. O-Acetyl-L-serine + Hydrogen sulfide <=> L-Cysteine + Acetate (R00897, EC 2.5.1.47). Catalysed by cysteine synthase: cysK (LLO_0076).
- D-Glucose 1-phosphate <=> D-Glucose 6-phosphate (R08639, EC 5.4.2.2). Catalysed by phosphomannomutase / phosphoglucomutase: algC.
- Hexadecanoic acid <=> Palmitoyl-CoA. ATP + Hexadecanoic acid + CoA <=> AMP + Palmitoyl-CoA + Diphosphate (R01280, EC 6.2.1.3). Catalysed by long-chain-fatty-acid---CoA ligase: lidS (LLO_1522), LLO_2606.
- Ubiquinone + NADH + H+ => Ubiquinol + NAD+. Ubiquinone + NADH + H+ + 4 H+ <=> Ubiquinol + NAD+ + 4 H+ (R11945, EC 7.1.1.2). Catalysed by NADH-quinone oxidoreductase subunit A: nuoA (LLO_0277); NADH-quinone oxidoreductase subunit B: nuoB (LLO_0278); NADH-quinone oxidoreductase subunit C: nuoC (LLO_0279); NADH-quinone oxidoreductase subunit D: nuoD (LLO_0280); NADH-quinone oxidoreductase subunit E: nuoE (LLO_0281); NADH-quinone oxidoreductase subunit F: nuoF (LLO_0282); NADH-quinone oxidoreductase subunit G: nuoG (LLO_0283); NADH-quinone oxidoreductase subunit H: nuoH (LLO_0284); NADH-quinone oxidoreductase subunit I: nuoI (LLO_0285); NADH-quinone oxidoreductase subunit J: nuoJ (LLO_0286); NADH-quinone oxidoreductase subunit K: nuoK (LLO_0287); NADH-quinone oxidoreductase subunit L: nuoL (LLO_0288); NADH-quinone oxidoreductase subunit M: nuoM (LLO_0289); NADH-quinone oxidoreductase subunit N: nuoN (LLO_0290).
- D-Ribose 5-phosphate <=> 5-Phospho-alpha-D-ribose 1-diphosphate. ATP + D-Ribose 5-phosphate <=> AMP + 5-Phospho-alpha-D-ribose 1-diphosphate (R01049, EC 2.7.6.1). Catalysed by ribose-phosphate pyrophosphokinase: prs (LLO_0407), LLO_2199.
- 2-Oxoadipate <=> Glutaryl-CoA. 2-Oxoadipate + CoA + NAD+ <=> Glutaryl-CoA + CO2 + NADH + H+ (R01933, EC 1.2.1.-). Catalysed by dihydrolipoyl dehydrogenase: lpd; 2-oxoglutarate dehydrogenase E2 component (dihydrolipoamide succinyltransferase): sucB.
- Malonyl-[acyl-carrier protein] + Hexadecanoyl-[acp] <=> 3-Oxostearoyl-[acp]. Hexadecanoyl-[acp] + Malonyl-[acyl-carrier protein] <=> 3-Oxostearoyl-[acp] + Acyl-carrier protein + CO2 (R07762, EC 2.3.1.179, 2.3.1.41). Catalysed by 3-oxoacyl-[acyl-carrier-protein] synthase I: LLO_0523; 3-oxoacyl-[acyl-carrier-protein] synthase II: fabF, fabF-2.
- 3-Oxostearoyl-[acp] <=> (3R)-3-Hydroxyoctadecanoyl-[acyl-carrier protein]. 3-Oxostearoyl-[acp] + NADPH + H+ <=> (3R)-3-Hydroxyoctadecanoyl-[acyl-carrier protein] + NADP+ (R07763, EC 1.1.1.100). Catalysed by 3-oxoacyl-[acyl-carrier protein] reductase: fabG.
- (3R)-3-Hydroxyoctadecanoyl-[acyl-carrier protein] <=> (2E)-Octadecenoyl-[acp]. (3R)-3-Hydroxyoctadecanoyl-[acyl-carrier protein] <=> (2E)-Octadecenoyl-[acp] + H2O (R07764, EC 2.3.1.-, 4.2.1.-). Catalysed by 3-hydroxyacyl-[acyl-carrier-protein] dehydratase: fabZ.
- (2E)-Octadecenoyl-[acp] <=> Octadecanoyl-[acyl-carrier protein]. (2E)-Octadecenoyl-[acp] + NADH + H+ <=> Octadecanoyl-[acyl-carrier protein] + NAD+ (R07765, EC 1.3.1.9). Catalysed by enoyl-[acyl-carrier protein] reductase I: fabI.
- Retinol <=> Retinal. Retinol + NAD+ <=> Retinal + NADH + H+ (R02124, EC 1.1.1.1). Catalysed by S-(hydroxymethyl)glutathione dehydrogenase / alcohol dehydrogenase: frmA (LLO_2480); alcohol dehydrogenase, propanol-preferring: LLO_1570.
- CoA <=> Acyl-carrier protein. CoA + Apo-[acyl-carrier protein] <=> Adenosine 3',5'-bisphosphate + Acyl-carrier protein (R01625, EC 2.7.8.-). Catalysed by 4'-phosphopantetheinyl transferase: LLO_2069.
- Acetoacetyl-CoA <=> Acetoacetate. ATP + Acetoacetate + CoA <=> AMP + Diphosphate + Acetoacetyl-CoA (R01357, EC 6.2.1.16). Catalysed by acetoacetyl-CoA synthetase: acsA (LLO_1072).
- (S)-3-Hydroxybutanoyl-CoA <=> (R)-3-Hydroxybutanoyl-CoA (R03276, EC 5.1.2.3). Catalysed by 3-hydroxyacyl-CoA dehydrogenase / enoyl-CoA hydratase / 3-hydroxybutyryl-CoA epimerase: yfcX.
- (R)-3-Hydroxybutanoyl-CoA <=> Poly-beta-hydroxybutyrate. n (R)-3-Hydroxybutanoyl-CoA <=> Poly-beta-hydroxybutyrate + n CoA (R04254, EC 2.3.1.304). Catalysed by poly[(R)-3-hydroxyalkanoate] polymerase subunit PhaC: phbC (LLO_2080), phbC (LLO_2383), LLO_2729.
- Poly-beta-hydroxybutyrate <=> (R)-3-((R)-3-Hydroxybutanoyloxy)butanoate. Poly-beta-hydroxybutyrate + H2O <=> Poly[(R)-3-hydroxybutanoate]x + (R)-3-((R)-3-Hydroxybutanoyloxy)butanoate (R05118, EC 3.1.1.75). Catalysed by poly(3-hydroxybutyrate) depolymerase: LLO_2416.
- Propanoyl-CoA <=> Propanoyl phosphate. Propanoyl-CoA + Orthophosphate <=> Propanoyl phosphate + CoA (R00921, EC 2.3.1.8). Catalysed by phosphate acetyltransferase: LLO_2361.
- Propanoyl-CoA <=> 2-Methylacetoacetyl-CoA. Propanoyl-CoA + Acetyl-CoA <=> CoA + 2-Methylacetoacetyl-CoA (R00927, EC 2.3.1.16). Catalysed by acetyl-CoA acyltransferase: fadA.
- Propanoyl-CoA <=> Enzyme N6-(S-propyldihydrolipoyl)lysine. Propanoyl-CoA + Enzyme N6-(dihydrolipoyl)lysine <=> CoA + Enzyme N6-(S-propyldihydrolipoyl)lysine (R10998, EC 2.3.1.168). Catalysed by 2-oxoisovalerate dehydrogenase E2 component (dihydrolipoyl transacylase): odp.
- L-Glutamate <=> L-Glutamine. L-Glutamine + H2O <=> L-Glutamate + Ammonia (R00256, EC 3.5.1.2, 6.3.5.5). Catalysed by glutaminase: LLO_3142; carbamoyl-phosphate synthase large subunit: carB; carbamoyl-phosphate synthase small subunit: carA; phosphoribosylformylglycinamidine synthase subunit PurQ / glutaminase: purQ.
- L-Glutamate <=> D-Glutamate (R00260, EC 5.1.1.3). Catalysed by glutamate racemase: murI (LLO_0572).
- L-Glutamate <=> (S)-1-Pyrroline-5-carboxylate. (S)-1-Pyrroline-5-carboxylate + NAD+ + 2 H2O <=> L-Glutamate + NADH + H+ (R00707, EC 1.2.1.88). Catalysed by RHH-type transcriptional regulator, proline utilization regulon repressor / proline dehydrogenase / delta 1-pyrroline-5-carboxylate dehydrogenase: putA.
- 2-Oxoglutarate <=> L-Glutamate. L-Glutamate + NAD+ + H2O <=> 2-Oxoglutarate + Ammonia + NADH + H+ (R00243, EC 1.4.1.2). Catalysed by glutamate dehydrogenase: LLO_0794, LLO_1804.
- (4R)-4-Hydroxy-2-oxoglutarate <=> L-erythro-4-Hydroxyglutamate. L-erythro-4-Hydroxyglutamate + 2-Oxoglutarate <=> (4R)-4-Hydroxy-2-oxoglutarate + L-Glutamate (R05052, EC 2.6.1.1). Catalysed by aspartate aminotransferase: aspB, LLO_3348.
- L-erythro-4-Hydroxyglutamate <=> L-1-Pyrroline-3-hydroxy-5-carboxylate. L-1-Pyrroline-3-hydroxy-5-carboxylate + NAD+ + 2 H2O <=> L-erythro-4-Hydroxyglutamate + NADH + H+ (R04444, EC 1.2.1.88). Catalysed by RHH-type transcriptional regulator, proline utilization regulon repressor / proline dehydrogenase / delta 1-pyrroline-5-carboxylate dehydrogenase: putA.
- L-erythro-4-Hydroxyglutamate <=> L-1-Pyrroline-3-hydroxy-5-carboxylate. L-1-Pyrroline-3-hydroxy-5-carboxylate + NADP+ + 2 H2O <=> L-erythro-4-Hydroxyglutamate + NADPH + H+ (R04445, EC 1.2.1.88). Catalysed by RHH-type transcriptional regulator, proline utilization regulon repressor / proline dehydrogenase / delta 1-pyrroline-5-carboxylate dehydrogenase: putA.
